Pathway: Lysine biosynthesis - Erythrobacter litoralis HTCC2594
KEGG pathway eli00300
Organism: Erythrobacter litoralis HTCC2594 (Prokaryotes > Bacteria > Alphaproteobacteria > Erythrobacter)
The steps and any description are KEGG's general ones. This genome's genes are matched to them by orthology.
Class: Metabolism > Amino acid metabolism

## Lysine biosynthesis, succinyl-DAP pathway, aspartate => lysine (module M00016, complete in this genome)
1) L-Aspartate => 4-Phospho-L-aspartate. ATP + L-Aspartate <=> ADP + 4-Phospho-L-aspartate (R00480, EC 2.7.2.4). Catalysed by aspartate kinase: ELI_14545.
2) 4-Phospho-L-aspartate => L-Aspartate 4-semialdehyde. L-Aspartate 4-semialdehyde + Orthophosphate + NADP+ <=> 4-Phospho-L-aspartate + NADPH + H+ (R02291, EC 1.2.1.11). Catalysed by aspartate-semialdehyde dehydrogenase: ELI_07430.
3) L-Aspartate 4-semialdehyde => (2S,4S)-4-Hydroxy-2,3,4,5-tetrahydrodipicolinate. L-Aspartate 4-semialdehyde + Pyruvate <=> (2S,4S)-4-Hydroxy-2,3,4,5-tetrahydrodipicolinate + H2O (R10147, EC 4.3.3.7). Catalysed by 4-hydroxy-tetrahydrodipicolinate synthase: ELI_07760.
4) (2S,4S)-4-Hydroxy-2,3,4,5-tetrahydrodipicolinate => 2,3,4,5-Tetrahydrodipicolinate. 2,3,4,5-Tetrahydrodipicolinate + NAD+ + H2O <=> (2S,4S)-4-Hydroxy-2,3,4,5-tetrahydrodipicolinate + NADH + H+ (R04198, EC 1.17.1.8). Catalysed by 4-hydroxy-tetrahydrodipicolinate reductase: ELI_10585. Alternatively: 2,3,4,5-Tetrahydrodipicolinate + NADP+ + H2O <=> (2S,4S)-4-Hydroxy-2,3,4,5-tetrahydrodipicolinate + NADPH + H+ (R04199, EC 1.17.1.8). Catalysed by 4-hydroxy-tetrahydrodipicolinate reductase: ELI_10585.
5) 2,3,4,5-Tetrahydrodipicolinate => N-Succinyl-2-L-amino-6-oxoheptanedioate. Succinyl-CoA + 2,3,4,5-Tetrahydrodipicolinate + H2O <=> CoA + N-Succinyl-2-L-amino-6-oxoheptanedioate (R04365, EC 2.3.1.117). Catalysed by 2,3,4,5-tetrahydropyridine-2,6-dicarboxylate N-succinyltransferase: ELI_09640.
6) N-Succinyl-2-L-amino-6-oxoheptanedioate <=> N-Succinyl-LL-2,6-diaminoheptanedioate. N-Succinyl-LL-2,6-diaminoheptanedioate + 2-Oxoglutarate <=> N-Succinyl-2-L-amino-6-oxoheptanedioate + L-Glutamate (R04475, EC 2.6.1.17). Catalysed by acetylornithine/N-succinyldiaminopimelate aminotransferase: ELI_13915.
7) N-Succinyl-LL-2,6-diaminoheptanedioate => LL-2,6-Diaminoheptanedioate. N-Succinyl-LL-2,6-diaminoheptanedioate + H2O <=> Succinate + LL-2,6-Diaminoheptanedioate (R02734, EC 3.5.1.18). Catalysed by succinyl-diaminopimelate desuccinylase: ELI_10605.
8) LL-2,6-Diaminoheptanedioate <=> meso-2,6-Diaminoheptanedioate (R02735, EC 5.1.1.7). Catalysed by diaminopimelate epimerase: ELI_03915.
9) meso-2,6-Diaminoheptanedioate => L-Lysine. meso-2,6-Diaminoheptanedioate <=> L-Lysine + CO2 (R00451, EC 4.1.1.20). Catalysed by diaminopimelate decarboxylase: ELI_06865, ELI_02025.

## Further reactions
meso-2,6-Diaminoheptanedioate => UDP-N-acetylmuramoyl-L-alanyl-gamma-D-glutamyl-meso-2,6-diaminopimelate. ATP + UDP-N-acetylmuramoyl-L-alanyl-D-glutamate + meso-2,6-Diaminoheptanedioate <=> ADP + Orthophosphate + UDP-N-acetylmuramoyl-L-alanyl-gamma-D-glutamyl-meso-2,6-diaminopimelate (R02788, EC 6.3.2.13). Catalysed by UDP-N-acetylmuramoyl-L-alanyl-D-glutamate--2,6-diaminopimelate ligase: ELI_01770.
UDP-N-acetylmuramoyl-L-alanyl-gamma-D-glutamyl-meso-2,6-diaminopimelate => UDP-N-acetylmuramoyl-L-alanyl-D-glutamyl-6-carboxy-L-lysyl-D-alanyl-D-alanine. ATP + UDP-N-acetylmuramoyl-L-alanyl-gamma-D-glutamyl-meso-2,6-diaminopimelate + D-Alanyl-D-alanine <=> ADP + Orthophosphate + UDP-N-acetylmuramoyl-L-alanyl-D-glutamyl-6-carboxy-L-lysyl-D-alanyl-D-alanine (R04617, EC 6.3.2.10). Catalysed by UDP-N-acetylmuramoyl-tripeptide--D-alanyl-D-alanine ligase: ELI_01775.
L-Homoserine <=> L-Aspartate 4-semialdehyde. L-Homoserine + NAD+ <=> L-Aspartate 4-semialdehyde + NADH + H+ (R01773, EC 1.1.1.3). Catalysed by homoserine dehydrogenase: ELI_13775.
L-Homoserine <=> L-Aspartate 4-semialdehyde. L-Homoserine + NADP+ <=> L-Aspartate 4-semialdehyde + NADPH + H+ (R01775, EC 1.1.1.3). Catalysed by homoserine dehydrogenase: ELI_13775.

## Modules complete in this genome
Lysine biosynthesis, succinyl-DAP pathway, aspartate => lysine (M00016)
